Path2Models BMID000000141827: Lipopolysaccharide biosynthesis
Organism: Hydrogenobaculum sp. 3684
13 reactions and 11 genes.
The model assigns no subsystems; reactions are grouped by the KEGG pathway of their KEGG reaction, so a group may be only a fragment of its pathway. Arrows are two-way because the pipeline did not curate directions.

reaction | equation | compartment | EC | gene rule | PMID
D-glycero-beta-D-manno-heptose-7-phosphate aldose-ketose-isomerase | 7-O-phosphonato-D-altro-hept-2-ulose <=> (5R)-5-[(1R)-1-hydroxy-2-(phosphonatooxy)ethyl]-D-lyxopyranose | intracellular | 5.3.1.28 | hyd:Hyd3684_1347 | 9847135
ADP-D-glycero-D-manno-heptose 6-epimerase | adenine 5'-[3-(D-glycero-D-manno-heptopyranosyl) diphosphate] <=> adenine 5'-[3-(L-glycero-D-manno-heptopyranosyl) diphosphate] | intracellular | 5.1.3.20 | hyd:Hyd3684_0229 | 9847135
phosphoenolpyruvate:D-arabinose-5-phosphate C-(1-carboxyvinyl)transferase (phosphate-hydrolysing | phosphoenolpyruvic acid + D-arabinose 5-phosphate + H2O <=> 3-deoxy-8-O-phosphonato-D-manno-oct-2-ulosonate + phosphate | intracellular | 2.5.1.55 | hyd:Hyd3684_1576 | 9847135
3-Deoxy-D-manno-octulosonate-8-phosphate 8-phosphohydrolase | 3-deoxy-8-O-phosphonato-D-manno-oct-2-ulosonate + H2O <=> keto-3-deoxy-D-manno-oct-2-ulosonate + phosphate | intracellular | 3.1.3.45 | hyd:Hyd3684_0827 | 9847135
CTP:3-deoxy-D-manno-octulosonate cytidylyltransferase | 5'-O-[({[(hydroxyphosphinato)oxy]phosphinato}oxy)phosphinato]cytidine + keto-3-deoxy-D-manno-oct-2-ulosonate <=> diphosphate + CMP-3-deoxy-D-manno-octulosonate + protium(1+) | intracellular | 2.7.7.38 | hyd:Hyd3684_0315 | 9847135
CMP-3-deoxy-D-manno-oct-2-ulosonate:(KDO)-lipid IVA 3-deoxy-D-manno-oct-2-ulosonate transferase | (KDO)-lipid IVA + CMP-3-deoxy-D-manno-octulosonate <=> (KDO)2-lipid IVA + 5'-O-phosphonatocytidine + protium(1+) | intracellular | 2.4.99.13 | hyd:Hyd3684_0675 | 9847135
CMP-3-deoxy-D-manno-oct-2-ulosonate:lipid IVA 3-deoxy-D-manno-oct-2-ulosonate transferase | lipid IVa + CMP-3-deoxy-D-manno-octulosonate <=> (KDO)-lipid IVA + 5'-O-phosphonatocytidine + protium(1+) | intracellular | 2.4.99.12 | hyd:Hyd3684_0675 | 9847135
ATP:2,3,2',3'-tetrakis(3-hydroxytetradecanoyl)-D-glucosaminyl-beta-D-1,6-glucosaminyl-alpha-phosphate 4-O'-phosphotransferase | ATP(3-) + lipid A disaccharide <=> adenosine 5'-(trihydrogen diphosphate) + lipid IVa + protium(1+) | intracellular | 2.7.1.130 | hyd:Hyd3684_0770 | 9847135
(3R)-3-hydroxymyristoyl-[acyl-carrier protein]:UDP-3-O-[(3R)-3-hydroxymyristoyl]-alpha-D-glucosamine N-acetyltransferase | uridine 5'-{3-[2-amino-2-deoxy-3-O-(3-hydroxytetradecanoyl)-D-glucopyranosyl] diphosphate} + (3R)-3-Hydroxytetradecanoyl-[acyl-carrier protein] <=> uridine 5'-{3-[2-deoxy-2-(3-hydroxytetradecanamido)-3-O-(3-hydroxytetradecanoyl)-D-glucopyranosyl] diphosphate} + holo-[acyl-carrier protein] + protium(1+) | intracellular | 2.3.1.191 | hyd:Hyd3684_0201 | 9847135
(R)-3-Hydroxytetradecanoly-[acyl-carrier-protein]:UDP-N-acetyl-glucosamine 3-O-(3-hydroxytetradecanoyl)transferase | (3R)-3-Hydroxytetradecanoyl-[acyl-carrier protein] + uridine 5'-[3-(acetamido-2-deoxy-alpha-D-glucopyranosyl) diphosphate] <=> holo-[acyl-carrier protein] + UDP-3-O-(3-hydroxytetradecanoyl)-N-acetylglucosamine | intracellular | 2.3.1.129 | hyd:Hyd3684_1014 | 9847135
UDP-3-O-[(3R)-3-hydroxymyristoyl]-N-acetylglucosamine amidohydrolase | UDP-3-O-(3-hydroxytetradecanoyl)-N-acetylglucosamine + H2O <=> uridine 5'-{3-[2-amino-2-deoxy-3-O-(3-hydroxytetradecanoyl)-D-glucopyranosyl] diphosphate} + acetate | intracellular | 3.5.1.108 | hyd:Hyd3684_0629 | 9847135
UDP-2,3-bis(3-hydroxytetradecanoyl)glucosamine:2,3-bis-(3-hydroxytetradecanoyl)-alpha-D-glucosaminyl-1-phosphate 2,3-bis(3-hydroxytetradecanoyl)-glucosaminyltransferase | uridine 5'-{3-[2-deoxy-2-(3-hydroxytetradecanamido)-3-O-(3-hydroxytetradecanoyl)-D-glucopyranosyl] diphosphate} + 2-deoxy-3-O-[(3R)-3-hydroxytetradecanoyl]-2-{[(3R)-3-hydroxytetradecanoyl]amino}-1-O-phosphonato-alpha-D-glucopyranose <=> uridine 5'-(trihydrogen diphosphate) + lipid A disaccharide | intracellular | 2.4.1.182 | hyd:Hyd3684_0103 | 9847135
D-glycero-alpha-D-manno-heptose 7-phosphate aldose-ketose-isomerase | 7-O-phosphonato-D-altro-hept-2-ulose + 2 protium(1+) <=> D-glycero-alpha-D-manno-Heptose 7-phosphate | intracellular | 5.3.1.28 | hyd:Hyd3684_1347 | 9847135